A KEGG organism pathway
Organism: Vibrio parahaemolyticus RIMD 2210633 (Prokaryotes > Bacteria > other Gammaproteobacteria > Vibrio)
Derived from the reference map by orthology, which does not show that the pathway is active here.

Reactions:
  Benzoyl phosphate => Benzoate. Benzoyl phosphate + H2O <=> Benzoate + Orthophosphate (R01421, EC 3.6.1.7). Catalysed by acylphosphatase: VP1627.
  Phenol => 4-Hydroxybenzoate. 4-Hydroxybenzoate <=> Phenol + CO2 (R01238, EC 4.1.1.61). Catalysed by flavin prenyltransferase: VP0315.

Name of this pathway: Aminobenzoate degradation - Vibrio parahaemolyticus RIMD 2210633
KEGG pathway vpa00627
Class: Metabolism > Xenobiotics biodegradation and metabolism
